One subsystem of blankName (saracardoso/Metabolic_Models), a genome-scale metabolic model of Homo sapiens: 4034 reactions and 586 genes (part 3 of 20).

reaction | equation | compartment | EC | gene rule | PMID
MAR06117 | glutathionyl-leukotriene C4 [cytosol] + HCO3- [cytosol] + reverse triiodthyronine [extracellular] => glutathionyl-leukotriene C4 [extracellular] + HCO3- [extracellular] + reverse triiodthyronine [cytosol] | several | - | SLCO1A2 and SLCO1B3 | 14579113, 11076396 Closed in the default model.
MAR06118 | HCO3- [cytosol] + reverse triiodthyronine [extracellular] + S-glutathionyl-2-4-dinitrobenzene [cytosol] => HCO3- [extracellular] + reverse triiodthyronine [cytosol] + S-glutathionyl-2-4-dinitrobenzene [extracellular] | several | - | SLCO1A2 and SLCO1B3 | 14579113, 11076396 Closed in the default model.
MAR06119 | HCO3- [cytosol] + reverse triiodthyronine [extracellular] + S-glutathionyl-ethacrynic acid [cytosol] => HCO3- [extracellular] + reverse triiodthyronine [cytosol] + S-glutathionyl-ethacrynic acid [extracellular] | several | - | SLCO1A2 and SLCO1B3 | 14579113, 11076396 Closed in the default model.
MAR06101 | HCO3- [cytosol] + prostaglandin E2 [extracellular] => HCO3- [extracellular] + prostaglandin E2 [cytosol] | several | - | SLCO1A2 or SLCO4A1 or SLCO2A1 or SLCO3A1 | - Closed in the default model.
MAR08935 | ATP [cytosol] + H2O [cytosol] + prostaglandin E2 [cytosol] => ADP [cytosol] + H+ [cytosol] + Pi [cytosol] + prostaglandin E2 [extracellular] | several | - | ABCC4 | - Closed in the default model.
MAR06120 | glutathionyl-leukotriene C4 [cytosol] + HCO3- [cytosol] + prostaglandin E2 [extracellular] => glutathionyl-leukotriene C4 [extracellular] + HCO3- [extracellular] + prostaglandin E2 [cytosol] | several | - | SLCO1A2 and SLCO1B3 | 14579113, 11076396 Closed in the default model.
Transport of Prostaglandin E2, Endoplasmatic Reticulum | prostaglandin E2 [endoplasmic reticulum] <=> prostaglandin E2 [cytosol] | several | 6.2.1.2 | - | -
MAR06121 | HCO3- [cytosol] + prostaglandin E2 [extracellular] + S-glutathionyl-2-4-dinitrobenzene [cytosol] => HCO3- [extracellular] + prostaglandin E2 [cytosol] + S-glutathionyl-2-4-dinitrobenzene [extracellular] | several | - | SLCO1A2 and SLCO1B3 | 14579113, 11076396 Closed in the default model.
MAR06122 | HCO3- [cytosol] + prostaglandin E2 [extracellular] + S-glutathionyl-ethacrynic acid [cytosol] => HCO3- [extracellular] + prostaglandin E2 [cytosol] + S-glutathionyl-ethacrynic acid [extracellular] | several | - | SLCO1A2 and SLCO1B3 | 14579113, 11076396 Closed in the default model.
MAR06246 | prostaglandin E2 [extracellular] => prostaglandin E2 [cytosol] | several | - | SLC22A2 or SLC22A3 or SLCO2A1 or SLC22A1 or SLCO3A1 | 12883891, 12856180, 11023036, 1554704, 18021224, 4553030, 793184, 8725559, 8781017, 12739169 Closed in the default model.
MAR06103 | GSH [cytosol] + HCO3- [cytosol] + leukotriene C4 [extracellular] => GSH [extracellular] + HCO3- [extracellular] + leukotriene C4 [cytosol] | several | - | SLCO1B1 | 11076394, 11076396, 14579113 Closed in the default model.
MAR01082 | leukotriene C4 [cytosol] => leukotriene C4 [extracellular] | several | - | ABCC1 | 2753893, 10064732
MAR06126 | glutathionyl-leukotriene C4 [cytosol] + HCO3- [cytosol] + leukotriene C4 [extracellular] => glutathionyl-leukotriene C4 [extracellular] + HCO3- [extracellular] + leukotriene C4 [cytosol] | several | - | SLCO1B1 | 14579113, 11076396 Closed in the default model.
MAR06127 | HCO3- [cytosol] + leukotriene C4 [extracellular] + S-glutathionyl-2-4-dinitrobenzene [cytosol] => HCO3- [extracellular] + leukotriene C4 [cytosol] + S-glutathionyl-2-4-dinitrobenzene [extracellular] | several | - | SLCO1B1 | 14579113, 11076396 Closed in the default model.
MAR06128 | HCO3- [cytosol] + leukotriene C4 [extracellular] + S-glutathionyl-ethacrynic acid [cytosol] => HCO3- [extracellular] + leukotriene C4 [cytosol] + S-glutathionyl-ethacrynic acid [extracellular] | several | - | SLCO1B1 | 14579113, 11076396 Closed in the default model.
MAR08551 | HCO3- [cytosol] + leukotriene C4 [extracellular] => HCO3- [extracellular] + leukotriene C4 [cytosol] | several | - | SLCO1B3 or SLCO1B1 | - Closed in the default model.
Leukotriene Transport by ABCa8 | ATP [cytosol] + H2O [cytosol] + leukotriene C4 [extracellular] => ADP [cytosol] + H+ [cytosol] + leukotriene C4 [cytosol] + Pi [cytosol] | several | - | ABCA8 | - Closed in the default model.
MAR06104 | bilirubin-bisglucuronoside [extracellular] + GSH [cytosol] + HCO3- [cytosol] => bilirubin-bisglucuronoside [cytosol] + GSH [extracellular] + HCO3- [extracellular] | several | - | SLCO1B1 | 11076394, 11076396, 14579113 Closed in the default model.
MAR06250 | bilirubin-bisglucuronoside [cytosol] <=> bilirubin-bisglucuronoside [extracellular] | several | - | SLC22A10 | 12883891, 12856180, 11023036, 1554704, 18021224, 4553030, 793184, 8725559, 8781017, 12739169
MAR06136 | bilirubin-bisglucuronoside [extracellular] + glutathionyl-leukotriene C4 [cytosol] + HCO3- [cytosol] => bilirubin-bisglucuronoside [cytosol] + glutathionyl-leukotriene C4 [extracellular] + HCO3- [extracellular] | several | - | SLCO1B1 | 14579113, 11076396 Closed in the default model.
Glucuronidated Compound Transport | bilirubin-bisglucuronoside [cytosol] <=> bilirubin-bisglucuronoside [endoplasmic reticulum] | several | - | - | -
MAR01895 | ATP [endoplasmic reticulum] + bilirubin-bisglucuronoside [endoplasmic reticulum] + H2O [endoplasmic reticulum] => ADP [endoplasmic reticulum] + bilirubin-bisglucuronoside [extracellular] + H+ [endoplasmic reticulum] + Pi [endoplasmic reticulum] | several | - | ABCC2 or ABCC1 or ABCC3 | 16983557, 16847695 Closed in the default model.
MAR06137 | bilirubin-bisglucuronoside [extracellular] + HCO3- [cytosol] + S-glutathionyl-2-4-dinitrobenzene [cytosol] => bilirubin-bisglucuronoside [cytosol] + HCO3- [extracellular] + S-glutathionyl-2-4-dinitrobenzene [extracellular] | several | - | SLCO1B1 | 14579113, 11076396 Closed in the default model.
MAR06138 | bilirubin-bisglucuronoside [extracellular] + HCO3- [cytosol] + S-glutathionyl-ethacrynic acid [cytosol] => bilirubin-bisglucuronoside [cytosol] + HCO3- [extracellular] + S-glutathionyl-ethacrynic acid [extracellular] | several | - | SLCO1B1 | 14579113, 11076396 Closed in the default model.
MAR08631 | bilirubin-bisglucuronoside [extracellular] + HCO3- [cytosol] => bilirubin-bisglucuronoside [cytosol] + HCO3- [extracellular] | several | - | SLCO1B1 | - Closed in the default model.
MAR06105 | GSH [cytosol] + HCO3- [cytosol] + thromboxane B2 [extracellular] => GSH [extracellular] + HCO3- [extracellular] + thromboxane B2 [cytosol] | several | - | SLCO1B1 | 11076394, 11076396, 14579113 Closed in the default model.
MAR06253 | thromboxane B2 [cytosol] <=> thromboxane B2 [extracellular] | several | - | SLC22A10 | 12883891, 12856180, 11023036, 1554704, 18021224, 4553030, 793184, 8725559, 8781017, 12739169
MAR06145 | glutathionyl-leukotriene C4 [cytosol] + HCO3- [cytosol] + thromboxane B2 [extracellular] => glutathionyl-leukotriene C4 [extracellular] + HCO3- [extracellular] + thromboxane B2 [cytosol] | several | - | SLCO1B1 | 14579113, 11076396 Closed in the default model.
Transport of Thromboxane B2 | thromboxane B2 [cytosol] <=> thromboxane B2 [endoplasmic reticulum] | several | - | - | -
Transport of Thromboxane B2 | ATP [cytosol] + H2O [cytosol] + thromboxane B2 [cytosol] => ADP [cytosol] + H+ [cytosol] + Pi [cytosol] + thromboxane B2 [extracellular] | several | - | - | 15070098 Closed in the default model.
MAR06146 | HCO3- [cytosol] + S-glutathionyl-2-4-dinitrobenzene [cytosol] + thromboxane B2 [extracellular] => HCO3- [extracellular] + S-glutathionyl-2-4-dinitrobenzene [extracellular] + thromboxane B2 [cytosol] | several | - | SLCO1B1 | 14579113, 11076396 Closed in the default model.
MAR06147 | HCO3- [cytosol] + S-glutathionyl-ethacrynic acid [cytosol] + thromboxane B2 [extracellular] => HCO3- [extracellular] + S-glutathionyl-ethacrynic acid [extracellular] + thromboxane B2 [cytosol] | several | - | SLCO1B1 | 14579113, 11076396 Closed in the default model.
MAR06106 | GSH [cytosol] + HCO3- [cytosol] + leukotriene E4 [extracellular] => GSH [extracellular] + HCO3- [extracellular] + leukotriene E4 [cytosol] | several | - | SLCO1B1 | 11076394, 11076396, 14579113 Closed in the default model.
MAR01086 | leukotriene E4 [cytosol] <=> leukotriene E4 [extracellular] | several | - | SLC22A10 | 12883891, 12856180, 11023036, 1554704, 18021224, 4553030, 793184, 8725559, 8781017, 12739169
MAR06154 | glutathionyl-leukotriene C4 [cytosol] + HCO3- [cytosol] + leukotriene E4 [extracellular] => glutathionyl-leukotriene C4 [extracellular] + HCO3- [extracellular] + leukotriene E4 [cytosol] | several | - | SLCO1B1 | 14579113, 11076396 Closed in the default model.
MAR01286 | leukotriene E4 [cytosol] => leukotriene E4 [peroxisome] | several | - | - | -
MAR01089 | leukotriene E4 [cytosol] <=> leukotriene E4 [nucleus] | several | - | - | -
MAR06155 | HCO3- [cytosol] + leukotriene E4 [extracellular] + S-glutathionyl-2-4-dinitrobenzene [cytosol] => HCO3- [extracellular] + leukotriene E4 [cytosol] + S-glutathionyl-2-4-dinitrobenzene [extracellular] | several | - | SLCO1B1 | 14579113, 11076396 Closed in the default model.
MAR06156 | HCO3- [cytosol] + leukotriene E4 [extracellular] + S-glutathionyl-ethacrynic acid [cytosol] => HCO3- [extracellular] + leukotriene E4 [cytosol] + S-glutathionyl-ethacrynic acid [extracellular] | several | - | SLCO1B1 | 14579113, 11076396 Closed in the default model.
MAR06107 | bilirubin-monoglucuronoside [extracellular] + GSH [cytosol] + HCO3- [cytosol] => bilirubin-monoglucuronoside [cytosol] + GSH [extracellular] + HCO3- [extracellular] | several | - | SLCO1B1 | 11076394, 11076396, 14579113 Closed in the default model.
MAR06258 | bilirubin-monoglucuronoside [cytosol] <=> bilirubin-monoglucuronoside [extracellular] | several | - | SLC22A10 | 12883891, 12856180, 11023036, 1554704, 18021224, 4553030, 793184, 8725559, 8781017, 12739169
MAR06160 | bilirubin-monoglucuronoside [extracellular] + glutathionyl-leukotriene C4 [cytosol] + HCO3- [cytosol] => bilirubin-monoglucuronoside [cytosol] + glutathionyl-leukotriene C4 [extracellular] + HCO3- [extracellular] | several | - | SLCO1B1 | 14579113, 11076396 Closed in the default model.
MAR08633 | ATP [cytosol] + bilirubin-monoglucuronoside [cytosol] + H2O [cytosol] => ADP [cytosol] + bilirubin-monoglucuronoside [extracellular] + H+ [cytosol] + Pi [cytosol] | several | - | ABCC1 | -
MAR06161 | bilirubin-monoglucuronoside [extracellular] + HCO3- [cytosol] + S-glutathionyl-2-4-dinitrobenzene [cytosol] => bilirubin-monoglucuronoside [cytosol] + HCO3- [extracellular] + S-glutathionyl-2-4-dinitrobenzene [extracellular] | several | - | SLCO1B1 | 14579113, 11076396 Closed in the default model.
Glucuronidated Compound Transport | bilirubin-monoglucuronoside [cytosol] <=> bilirubin-monoglucuronoside [endoplasmic reticulum] | several | - | - | -
MAR01897 | ATP [endoplasmic reticulum] + bilirubin-monoglucuronoside [endoplasmic reticulum] + H2O [endoplasmic reticulum] => ADP [endoplasmic reticulum] + bilirubin-monoglucuronoside [extracellular] + H+ [endoplasmic reticulum] + Pi [endoplasmic reticulum] | several | - | ABCC2 or ABCC1 | 16983557, 16847695
MAR06162 | bilirubin-monoglucuronoside [extracellular] + HCO3- [cytosol] + S-glutathionyl-ethacrynic acid [cytosol] => bilirubin-monoglucuronoside [cytosol] + HCO3- [extracellular] + S-glutathionyl-ethacrynic acid [extracellular] | several | - | SLCO1B1 | 14579113, 11076396 Closed in the default model.
MAR08632 | bilirubin-monoglucuronoside [extracellular] + HCO3- [cytosol] => bilirubin-monoglucuronoside [cytosol] + HCO3- [extracellular] | several | - | SLCO1B3 or SLCO1B1 | - Closed in the default model.
MAR06243 | serotonin [cytosol] => serotonin [extracellular] | several | - | SLC22A2 or SLC22A3 or SLC29A4 or SLC22A1 | 12883891 Closed in the default model.
MAR06244 | 2 K+ [cytosol] + 2 Na+ [extracellular] + serotonin [extracellular] => 2 K+ [extracellular] + 2 Na+ [cytosol] + serotonin [cytosol] | several | - | SLC6A4 | -
MAR09612 | Na+ [extracellular] + serotonin [extracellular] => Na+ [cytosol] + serotonin [cytosol] | several | - | - | - Closed in the default model.
Serotonin Transport by Ent4 | H+ [extracellular] + serotonin [extracellular] => H+ [cytosol] + serotonin [cytosol] | several | - | SLC29A4 | - Closed in the default model.
MAR06241 | noradrenaline [cytosol] <=> noradrenaline [extracellular] | several | - | SLC22A2 or SLC22A3 or SLC29A4 or SLC22A1 | 12883891
MAR06214 | GSH [cytosol] + HCO3- [cytosol] + noradrenaline [extracellular] => GSH [extracellular] + HCO3- [extracellular] + noradrenaline [cytosol] | several | - | SLCO1A2 and SLCO1B3 | 14579113 Closed in the default model.
MAR07637 | 2 ATP [cytosol] + 2 H2O [cytosol] + 3 noradrenaline [cytosol] => 2 ADP [cytosol] + 2 H+ [cytosol] + 3 noradrenaline [extracellular] + 2 Pi [cytosol] | several | - | SLC18A1 or SLC18A2 | - Closed in the default model.
MAR06242 | 2 Na+ [extracellular] + noradrenaline [extracellular] => 2 Na+ [cytosol] + noradrenaline [cytosol] | several | - | SLC6A2 or SLC6A3 | - Closed in the default model.
Secretion of Noradrenaline  via Secretory Vesicle (ATP Driven) | ATP [cytosol] + H2O [cytosol] + noradrenaline [cytosol] => ADP [cytosol] + H+ [cytosol] + noradrenaline [extracellular] + Pi [cytosol] | several | 2.7.7.18 | SLC18A1 or SLC18A2 | 12827358, 15383652 Closed in the default model.
MAR09615 | Na+ [extracellular] + noradrenaline [extracellular] => Na+ [cytosol] + noradrenaline [cytosol] | several | - | SLC6A2 or SLC6A3 | - Closed in the default model.
MAR05442 | ATP [cytosol] + GSH [cytosol] + H2O [cytosol] => ADP [cytosol] + GSH [extracellular] + H+ [cytosol] + Pi [cytosol] | several | - | ABCC5 | -
MAR06219 | GSH [cytosol] + HCO3- [cytosol] + LTD4 [extracellular] => GSH [extracellular] + HCO3- [extracellular] + LTD4 [cytosol] | several | - | SLCO2A1 | 11076394, 11076396, 14579113 Closed in the default model.
MAR06251 | LTD4 [cytosol] => LTD4 [extracellular] | several | - | - | 12883891, 12856180, 11023036, 1554704, 18021224, 4553030, 793184, 8725559, 8781017, 12739169 Closed in the default model.
MAR06139 | glutathionyl-leukotriene C4 [cytosol] + HCO3- [cytosol] + LTD4 [extracellular] => glutathionyl-leukotriene C4 [extracellular] + HCO3- [extracellular] + LTD4 [cytosol] | several | - | SLCO1B1 | 14579113, 11076396 Closed in the default model.
MAR08553 | LTD4 [cytosol] <=> LTD4 [endoplasmic reticulum] | several | - | - | -
MAR06141 | HCO3- [cytosol] + LTD4 [extracellular] + S-glutathionyl-ethacrynic acid [cytosol] => HCO3- [extracellular] + LTD4 [cytosol] + S-glutathionyl-ethacrynic acid [extracellular] | several | - | SLCO1B1 | 14579113, 11076396 Closed in the default model.
MAR06221 | GSH [cytosol] + HCO3- [cytosol] + leukotriene A4 [extracellular] => GSH [extracellular] + HCO3- [extracellular] + leukotriene A4 [cytosol] | several | - | SLCO2A1 | 11076394, 11076396, 14579113 Closed in the default model.
MAR06254 | leukotriene A4 [cytosol] <=> leukotriene A4 [extracellular] | several | - | SLC22A10 | 12883891, 12856180, 11023036, 1554704, 18021224, 4553030, 793184, 8725559, 8781017, 12739169
MAR06148 | glutathionyl-leukotriene C4 [cytosol] + HCO3- [cytosol] + leukotriene A4 [extracellular] => glutathionyl-leukotriene C4 [extracellular] + HCO3- [extracellular] + leukotriene A4 [cytosol] | several | - | SLCO1B1 | 14579113, 11076396 Closed in the default model.
MAR01094 | leukotriene A4 [cytosol] => leukotriene A4 [nucleus] | several | - | - | - Closed in the default model.
MAR08914 | leukotriene A4 [cytosol] <=> leukotriene A4 [endoplasmic reticulum] | several | - | - | -
MAR06149 | HCO3- [cytosol] + leukotriene A4 [extracellular] + S-glutathionyl-2-4-dinitrobenzene [cytosol] => HCO3- [extracellular] + leukotriene A4 [cytosol] + S-glutathionyl-2-4-dinitrobenzene [extracellular] | several | - | SLCO1B1 | 14579113, 11076396 Closed in the default model.
MAR06150 | HCO3- [cytosol] + leukotriene A4 [extracellular] + S-glutathionyl-ethacrynic acid [cytosol] => HCO3- [extracellular] + leukotriene A4 [cytosol] + S-glutathionyl-ethacrynic acid [extracellular] | several | - | SLCO1B1 | 14579113, 11076396 Closed in the default model.
MAR06222 | GSH [cytosol] + HCO3- [cytosol] + leukotriene B4 [extracellular] => GSH [extracellular] + HCO3- [extracellular] + leukotriene B4 [cytosol] | several | - | SLCO2A1 | 11076394, 11076396, 14579113 Closed in the default model.
MAR06255 | leukotriene B4 [cytosol] <=> leukotriene B4 [extracellular] | several | - | SLC22A10 | 12883891, 12856180, 11023036, 1554704, 18021224, 4553030, 793184, 8725559, 8781017, 12739169
MAR06151 | glutathionyl-leukotriene C4 [cytosol] + HCO3- [cytosol] + leukotriene B4 [extracellular] => glutathionyl-leukotriene C4 [extracellular] + HCO3- [extracellular] + leukotriene B4 [cytosol] | several | - | SLCO1B1 | 14579113, 11076396 Closed in the default model.
MAR01104 | leukotriene B4 [cytosol] <=> leukotriene B4 [peroxisome] | several | - | - | -
MAR08915 | leukotriene B4 [cytosol] <=> leukotriene B4 [endoplasmic reticulum] | several | - | - | -
MAR06152 | HCO3- [cytosol] + leukotriene B4 [extracellular] + S-glutathionyl-2-4-dinitrobenzene [cytosol] => HCO3- [extracellular] + leukotriene B4 [cytosol] + S-glutathionyl-2-4-dinitrobenzene [extracellular] | several | - | SLCO1B1 | 14579113, 11076396 Closed in the default model.
MAR06153 | HCO3- [cytosol] + leukotriene B4 [extracellular] + S-glutathionyl-ethacrynic acid [cytosol] => HCO3- [extracellular] + leukotriene B4 [cytosol] + S-glutathionyl-ethacrynic acid [extracellular] | several | - | SLCO1B1 | 14579113, 11076396 Closed in the default model.
MAR06223 | GSH [cytosol] + HCO3- [cytosol] + leukotriene F4 [extracellular] => GSH [extracellular] + HCO3- [extracellular] + leukotriene F4 [cytosol] | several | - | SLCO2A1 | 11076394, 11076396, 14579113 Closed in the default model.
MAR06256 | leukotriene F4 [cytosol] <=> leukotriene F4 [extracellular] | several | - | SLC22A10 | 12883891, 12856180, 11023036, 1554704, 18021224, 4553030, 793184, 8725559, 8781017, 12739169
MAR06157 | glutathionyl-leukotriene C4 [cytosol] + HCO3- [cytosol] + leukotriene F4 [extracellular] => glutathionyl-leukotriene C4 [extracellular] + HCO3- [extracellular] + leukotriene F4 [cytosol] | several | - | SLCO1B1 | 14579113, 11076396 Closed in the default model.
MAR06158 | HCO3- [cytosol] + leukotriene F4 [extracellular] + S-glutathionyl-2-4-dinitrobenzene [cytosol] => HCO3- [extracellular] + leukotriene F4 [cytosol] + S-glutathionyl-2-4-dinitrobenzene [extracellular] | several | - | SLCO1B1 | 14579113, 11076396 Closed in the default model.
MAR06159 | HCO3- [cytosol] + leukotriene F4 [extracellular] + S-glutathionyl-ethacrynic acid [cytosol] => HCO3- [extracellular] + leukotriene F4 [cytosol] + S-glutathionyl-ethacrynic acid [extracellular] | several | - | SLCO1B1 | 14579113, 11076396 Closed in the default model.
MAR06224 | GSH [cytosol] + HCO3- [cytosol] + prostaglandin A1 [extracellular] => GSH [extracellular] + HCO3- [extracellular] + prostaglandin A1 [cytosol] | several | - | SLCO2A1 | 11076394, 11076396, 14579113 Closed in the default model.
MAR06259 | prostaglandin A1 [cytosol] <=> prostaglandin A1 [extracellular] | several | - | SLC22A10 | 12883891, 12856180, 11023036, 1554704, 18021224, 4553030, 793184, 8725559, 8781017, 12739169
MAR06163 | glutathionyl-leukotriene C4 [cytosol] + HCO3- [cytosol] + prostaglandin A1 [extracellular] => glutathionyl-leukotriene C4 [extracellular] + HCO3- [extracellular] + prostaglandin A1 [cytosol] | several | - | SLCO1B1 | 14579113, 11076396 Closed in the default model.
MAR06164 | HCO3- [cytosol] + prostaglandin A1 [extracellular] + S-glutathionyl-2-4-dinitrobenzene [cytosol] => HCO3- [extracellular] + prostaglandin A1 [cytosol] + S-glutathionyl-2-4-dinitrobenzene [extracellular] | several | - | SLCO1B1 | 14579113, 11076396 Closed in the default model.
MAR06165 | HCO3- [cytosol] + prostaglandin A1 [extracellular] + S-glutathionyl-ethacrynic acid [cytosol] => HCO3- [extracellular] + prostaglandin A1 [cytosol] + S-glutathionyl-ethacrynic acid [extracellular] | several | - | SLCO1B1 | 14579113, 11076396 Closed in the default model.
MAR06225 | GSH [cytosol] + HCO3- [cytosol] + prostaglandin A2 [extracellular] => GSH [extracellular] + HCO3- [extracellular] + prostaglandin A2 [cytosol] | several | - | SLCO2A1 | 11076394, 11076396, 14579113 Closed in the default model.
MAR06260 | prostaglandin A2 [cytosol] => prostaglandin A2 [extracellular] | several | - | - | 12883891, 12856180, 11023036, 1554704, 18021224, 4553030, 793184, 8725559, 8781017, 12739169 Closed in the default model.
MAR06166 | glutathionyl-leukotriene C4 [cytosol] + HCO3- [cytosol] + prostaglandin A2 [extracellular] => glutathionyl-leukotriene C4 [extracellular] + HCO3- [extracellular] + prostaglandin A2 [cytosol] | several | - | SLCO1B1 | 14579113, 11076396 Closed in the default model.
Transport of Prostaglandin A2, Lactate Antiport | L-lactate [extracellular] + prostaglandin A2 [cytosol] <=> L-lactate [cytosol] + prostaglandin A2 [extracellular] | several | - | - | 11997326
MAR06038 | formate [extracellular] + L-lactate [cytosol] => formate [cytosol] + L-lactate [extracellular] | several | - | SLC16A8 or SLC16A6 or SLC16A7 or SLC16A3 or SLC16A1 or SLC16A4 or SLC16A5 | 12739169 Closed in the default model.
MAR06040 | formate [cytosol] + retinoate [extracellular] => formate [extracellular] + retinoate [cytosol] | several | - | SLC16A8 or SLC16A6 or SLC16A7 or SLC16A3 or SLC16A1 or SLC16A4 or SLC16A5 | 12739169 Closed in the default model.
MAR06041 | (R)-3-hydroxybutanoate [cytosol] + formate [extracellular] => (R)-3-hydroxybutanoate [extracellular] + formate [cytosol] | several | - | SLC16A8 or SLC16A6 or SLC16A7 or SLC16A3 or SLC16A1 or SLC16A4 or SLC16A5 | 12739169 Closed in the default model.
MAR06529 | chloride [extracellular] + 2 formate [cytosol] => chloride [cytosol] + 2 formate [extracellular] | several | - | SLC26A4 | -
MAR08670 | 2 chloride [extracellular] + formate [cytosol] => 2 chloride [cytosol] + formate [extracellular] | several | - | SLC26A6 | -
MAR04944 | formate [cytosol] <=> formate [mitochondria] | several | - | SLC19A1 | 11300510, 16171773, 18288723, 3768436, 911815
MAR08871 | formate [cytosol] <=> formate [nucleus] | several | - | - | -
MAR04942 | formate [cytosol] <=> formate [endoplasmic reticulum] | several | - | SLC19A1 | 11300510, 16171773, 18288723, 3768436, 911815
MAR08721 | retinoate [cytosol] => retinoate [extracellular] | several | - | - | - Closed in the default model.
MAR06013 | 2-hydroxybutyrate [cytosol] + retinoate [extracellular] => 2-hydroxybutyrate [extracellular] + retinoate [cytosol] | several | - | SLC16A8 or SLC16A6 or SLC16A7 or SLC16A3 or SLC16A1 or SLC16A4 or SLC16A5 | 12739169 Closed in the default model.
MAR08722 | retinoate [cytosol] => retinoate [endoplasmic reticulum] | several | - | - | -
MAR06044 | propanoate [cytosol] + retinoate [extracellular] => propanoate [extracellular] + retinoate [cytosol] | several | - | SLC16A8 or SLC16A6 or SLC16A7 or SLC16A3 or SLC16A1 or SLC16A4 or SLC16A5 | 12739169 Closed in the default model.
MAR06010 | 2-hydroxybutyrate [cytosol] + propanoate [extracellular] => 2-hydroxybutyrate [extracellular] + propanoate [cytosol] | several | - | SLC16A8 or SLC16A6 or SLC16A7 or SLC16A3 or SLC16A1 or SLC16A4 or SLC16A5 | 12739169 Closed in the default model.
MAR06017 | propanoate [cytosol] + pyruvate [extracellular] => propanoate [extracellular] + pyruvate [cytosol] | several | - | SLC16A8 or SLC16A6 or SLC16A7 or SLC16A3 or SLC16A1 or SLC16A4 or SLC16A5 | 12739169 Closed in the default model.
MAR06042 | L-lactate [cytosol] + propanoate [extracellular] <=> L-lactate [extracellular] + propanoate [cytosol] | several | - | SLC16A8 or SLC16A6 or SLC16A7 or SLC16A3 or SLC16A1 or SLC16A4 or SLC16A5 | 12739169
MAR06011 | 2-hydroxybutyrate [cytosol] + L-lactate [extracellular] => 2-hydroxybutyrate [extracellular] + L-lactate [cytosol] | several | - | SLC16A8 or SLC16A6 or SLC16A7 or SLC16A3 or SLC16A1 or SLC16A4 or SLC16A5 | 12739169 Closed in the default model.
MAR06048 | butyrate [extracellular] + L-lactate [cytosol] => butyrate [cytosol] + L-lactate [extracellular] | several | - | SLC16A8 or SLC16A6 or SLC16A7 or SLC16A3 or SLC16A1 or SLC16A4 or SLC16A5 | 12739169 Closed in the default model.
MAR06051 | butyrate [cytosol] + retinoate [extracellular] => butyrate [extracellular] + retinoate [cytosol] | several | - | SLC16A8 or SLC16A6 or SLC16A7 or SLC16A3 or SLC16A1 or SLC16A4 or SLC16A5 | 12739169 Closed in the default model.
MAR06046 | acetoacetate [cytosol] + butyrate [extracellular] => acetoacetate [extracellular] + butyrate [cytosol] | several | - | SLC16A8 or SLC16A6 or SLC16A7 or SLC16A3 or SLC16A1 or SLC16A4 or SLC16A5 | 12739169 Closed in the default model.
Butyrate Mitochondrial Transport via Proton Symport, Reversible | butyrate [cytosol] + H+ [cytosol] <=> H+ [mitochondria] + butyrate [mitochondria] | several | - | SLC16A1 | -
Butyrate Transport via Proton Symport, Reversible | butyrate [extracellular] + H+ [extracellular] <=> butyrate [cytosol] + H+ [cytosol] | several | - | SLC16A1 | 10510291, 11827462, 12739169, 7835905, 8476015, 9508842, 9649795, 9824713
MAR06052 | (R)-3-hydroxybutanoate [cytosol] + butyrate [extracellular] => (R)-3-hydroxybutanoate [extracellular] + butyrate [cytosol] | several | - | SLC16A8 or SLC16A6 or SLC16A7 or SLC16A3 or SLC16A1 or SLC16A4 or SLC16A5 | 12739169 Closed in the default model.
Butyrate Transport by Smct1 | butyrate [extracellular] + Na+ [extracellular] => butyrate [cytosol] + Na+ [cytosol] | several | - | SLC5A8 | - Closed in the default model.
MAR06050 | (R)-3-hydroxybutanoate [cytosol] + L-lactate [extracellular] => (R)-3-hydroxybutanoate [extracellular] + L-lactate [cytosol] | several | - | SLC16A8 or SLC16A6 or SLC16A7 or SLC16A3 or SLC16A1 or SLC16A4 or SLC16A5 | 12739169 Closed in the default model.
MAR06049 | L-lactate [cytosol] + retinoate [extracellular] => L-lactate [extracellular] + retinoate [cytosol] | several | - | SLC16A8 or SLC16A6 or SLC16A7 or SLC16A3 or SLC16A1 or SLC16A4 or SLC16A5 | 12739169 Closed in the default model.
MAR08515 | L-lactate [extracellular] + Na+ [extracellular] => L-lactate [cytosol] + Na+ [cytosol] | several | - | SLC5A8 | - Closed in the default model.
MAR09622 | L-lactate [cytosol] + urate [extracellular] => L-lactate [extracellular] + urate [cytosol] | several | - | SLC22A12 | - Closed in the default model.
Transport of 15-Keto-Prostaglandin F2A, Lactate Antiport | L-lactate [extracellular] + 15-Keto-Prostaglandin F2A [cytosol] <=> L-lactate [cytosol] + 15-Keto-Prostaglandin F2A [extracellular] | several | 3.1.1.4 | - | 11997326
MAR05411 | H+ [cytosol] + L-lactate [cytosol] <=> H+ [mitochondria] + L-lactate [mitochondria] | several | - | SLC16A1 | 12811560, 18305372
MAR03007 | H+ [cytosol] + L-lactate [cytosol] <=> H+ [peroxisome] + L-lactate [peroxisome] | several | - | SLC16A1 | 12739169, 18305372
Lactate Transport | L-lactate [peroxisome] => L-lactate [cytosol] | several | - | - | 17173541 Closed in the default model.
Transport of L-Lactate via Diffusion, Mitochondrial | L-lactate [cytosol] => L-lactate [mitochondria] | several | 2.3.1.21 | AQP9 | 12096044, 16126913, 9733774 Closed in the default model.
Transport of Prostaglandin J2, Lactate Antiport | L-lactate [extracellular] + prostaglandin J2 [cytosol] <=> L-lactate [cytosol] + prostaglandin J2 [extracellular] | several | - | - | 11997326
Transport of Prostaglandin E3, Lactate Antiport | L-lactate [extracellular] + prostaglandin E3 [cytosol] <=> L-lactate [cytosol] + prostaglandin E3 [extracellular] | several | - | - | 11997326
Transport of 6-Oxo-Prostaglandin F1Alpha, Lactate Antiport | 6-oxo-prostaglandin F1alpha [cytosol] + L-lactate [extracellular] <=> L-lactate [cytosol] + 6-oxo-prostaglandin F1alpha [extracellular] | several | - | - | 11997326
Transport of 15-Deoxy-Pgd2, Antiport with Lactate | 15-deoxy-PGD2 [cytosol] + L-lactate [extracellular] <=> L-lactate [cytosol] + 15-deoxy-PGD2 [extracellular] | several | - | - | 11997326
MAR06193 | glutathionyl-leukotriene C4 [cytosol] + HCO3- [cytosol] + prostaglandin E3 [extracellular] => glutathionyl-leukotriene C4 [extracellular] + HCO3- [extracellular] + prostaglandin E3 [cytosol] | several | - | SLCO1B1 | 14579113, 11076396 Closed in the default model.
MAR06269 | prostaglandin E3 [cytosol] => prostaglandin E3 [extracellular] | several | - | - | 12883891, 12856180, 11023036, 1554704, 18021224, 4553030, 793184, 8725559, 8781017, 12739169 Closed in the default model.
MAR06194 | HCO3- [cytosol] + prostaglandin E3 [extracellular] + S-glutathionyl-2-4-dinitrobenzene [cytosol] => HCO3- [extracellular] + prostaglandin E3 [cytosol] + S-glutathionyl-2-4-dinitrobenzene [extracellular] | several | - | SLCO1B1 | 14579113, 11076396 Closed in the default model.
Transport of Prostaglandin E3, Intracellular | prostaglandin E3 [nucleus] <=> prostaglandin E3 [cytosol] | several | - | - | -
MAR06195 | HCO3- [cytosol] + prostaglandin E3 [extracellular] + S-glutathionyl-ethacrynic acid [cytosol] => HCO3- [extracellular] + prostaglandin E3 [cytosol] + S-glutathionyl-ethacrynic acid [extracellular] | several | - | SLCO1B1 | 14579113, 11076396 Closed in the default model.
MAR06234 | GSH [cytosol] + HCO3- [cytosol] + prostaglandin E3 [extracellular] => GSH [extracellular] + HCO3- [extracellular] + prostaglandin E3 [cytosol] | several | - | SLCO2A1 | 11076394, 11076396, 14579113 Closed in the default model.
MAR05446 | ATP [cytosol] + H2O [cytosol] + urate [cytosol] => ADP [cytosol] + H+ [cytosol] + Pi [cytosol] + urate [extracellular] | several | - | ABCC4 | 16586096 Closed in the default model.
MAR09198 | urate [extracellular] => urate [cytosol] | several | - | SLC2A9 | - Closed in the default model.
Propionate Transport, Diffusion | propanoate [cytosol] => propanoate [mitochondria] | several | - | - | 8135845 Closed in the default model.
MAR06045 | (R)-3-hydroxybutanoate [cytosol] + propanoate [extracellular] => (R)-3-hydroxybutanoate [extracellular] + propanoate [cytosol] | several | - | SLC16A8 or SLC16A6 or SLC16A7 or SLC16A3 or SLC16A1 or SLC16A4 or SLC16A5 | 12739169 Closed in the default model.
Propionate Transport, Diffusion | propanoate [extracellular] => propanoate [cytosol] | several | - | - | 8135845 Closed in the default model.
Propionate Transport by Smct1 | Na+ [extracellular] + propanoate [extracellular] => Na+ [cytosol] + propanoate [cytosol] | several | - | SLC5A8 | - Closed in the default model.
MAR06053 | (R)-3-hydroxybutanoate [cytosol] + retinoate [extracellular] => (R)-3-hydroxybutanoate [extracellular] + retinoate [cytosol] | several | - | SLC16A8 or SLC16A6 or SLC16A7 or SLC16A3 or SLC16A1 or SLC16A4 or SLC16A5 | 12739169 Closed in the default model.
MAR06167 | HCO3- [cytosol] + prostaglandin A2 [extracellular] + S-glutathionyl-2-4-dinitrobenzene [cytosol] => HCO3- [extracellular] + prostaglandin A2 [cytosol] + S-glutathionyl-2-4-dinitrobenzene [extracellular] | several | - | SLCO1B1 | 14579113, 11076396 Closed in the default model.
MAR06168 | HCO3- [cytosol] + prostaglandin A2 [extracellular] + S-glutathionyl-ethacrynic acid [cytosol] => HCO3- [extracellular] + prostaglandin A2 [cytosol] + S-glutathionyl-ethacrynic acid [extracellular] | several | - | SLCO1B1 | 14579113, 11076396 Closed in the default model.
MAR06226 | GSH [cytosol] + HCO3- [cytosol] + prostaglandin B1 [extracellular] => GSH [extracellular] + HCO3- [extracellular] + prostaglandin B1 [cytosol] | several | - | SLCO2A1 | 11076394, 11076396, 14579113 Closed in the default model.
MAR06261 | prostaglandin B1 [cytosol] => prostaglandin B1 [extracellular] | several | - | SLC22A10 | 12883891, 12856180, 11023036, 1554704, 18021224, 4553030, 793184, 8725559, 8781017, 12739169 Closed in the default model.
MAR06169 | glutathionyl-leukotriene C4 [cytosol] + HCO3- [cytosol] + prostaglandin B1 [extracellular] => glutathionyl-leukotriene C4 [extracellular] + HCO3- [extracellular] + prostaglandin B1 [cytosol] | several | - | SLCO1B1 | 14579113, 11076396 Closed in the default model.
MAR06170 | HCO3- [cytosol] + prostaglandin B1 [extracellular] + S-glutathionyl-2-4-dinitrobenzene [cytosol] => HCO3- [extracellular] + prostaglandin B1 [cytosol] + S-glutathionyl-2-4-dinitrobenzene [extracellular] | several | - | SLCO1B1 | 14579113, 11076396 Closed in the default model.
MAR06171 | HCO3- [cytosol] + prostaglandin B1 [extracellular] + S-glutathionyl-ethacrynic acid [cytosol] => HCO3- [extracellular] + prostaglandin B1 [cytosol] + S-glutathionyl-ethacrynic acid [extracellular] | several | - | SLCO1B1 | 14579113, 11076396 Closed in the default model.
MAR06227 | GSH [cytosol] + HCO3- [cytosol] + prostaglandin B2 [extracellular] => GSH [extracellular] + HCO3- [extracellular] + prostaglandin B2 [cytosol] | several | - | SLCO2A1 | 11076394, 11076396, 14579113 Closed in the default model.
MAR06262 | prostaglandin B2 [cytosol] <=> prostaglandin B2 [extracellular] | several | - | SLC22A10 | 12883891, 12856180, 11023036, 1554704, 18021224, 4553030, 793184, 8725559, 8781017, 12739169
MAR06172 | glutathionyl-leukotriene C4 [cytosol] + HCO3- [cytosol] + prostaglandin B2 [extracellular] => glutathionyl-leukotriene C4 [extracellular] + HCO3- [extracellular] + prostaglandin B2 [cytosol] | several | - | SLCO1B1 | 14579113, 11076396 Closed in the default model.
MAR06173 | HCO3- [cytosol] + prostaglandin B2 [extracellular] + S-glutathionyl-2-4-dinitrobenzene [cytosol] => HCO3- [extracellular] + prostaglandin B2 [cytosol] + S-glutathionyl-2-4-dinitrobenzene [extracellular] | several | - | SLCO1B1 | 14579113, 11076396 Closed in the default model.
MAR06174 | HCO3- [cytosol] + prostaglandin B2 [extracellular] + S-glutathionyl-ethacrynic acid [cytosol] => HCO3- [extracellular] + prostaglandin B2 [cytosol] + S-glutathionyl-ethacrynic acid [extracellular] | several | - | SLCO1B1 | 14579113, 11076396 Closed in the default model.
MAR06228 | GSH [cytosol] + HCO3- [cytosol] + prostaglandin C1 [extracellular] => GSH [extracellular] + HCO3- [extracellular] + prostaglandin C1 [cytosol] | several | - | SLCO2A1 | 11076394, 11076396, 14579113 Closed in the default model.
MAR06263 | prostaglandin C1 [cytosol] => prostaglandin C1 [extracellular] | several | - | SLC22A10 | 12883891, 12856180, 11023036, 1554704, 18021224, 4553030, 793184, 8725559, 8781017, 12739169 Closed in the default model.
MAR06175 | glutathionyl-leukotriene C4 [cytosol] + HCO3- [cytosol] + prostaglandin C1 [extracellular] => glutathionyl-leukotriene C4 [extracellular] + HCO3- [extracellular] + prostaglandin C1 [cytosol] | several | - | SLCO1B1 | 14579113, 11076396 Closed in the default model.
MAR06176 | HCO3- [cytosol] + prostaglandin C1 [extracellular] + S-glutathionyl-2-4-dinitrobenzene [cytosol] => HCO3- [extracellular] + prostaglandin C1 [cytosol] + S-glutathionyl-2-4-dinitrobenzene [extracellular] | several | - | SLCO1B1 | 14579113, 11076396 Closed in the default model.
MAR06177 | HCO3- [cytosol] + prostaglandin C1 [extracellular] + S-glutathionyl-ethacrynic acid [cytosol] => HCO3- [extracellular] + prostaglandin C1 [cytosol] + S-glutathionyl-ethacrynic acid [extracellular] | several | - | SLCO1B1 | 14579113, 11076396 Closed in the default model.
MAR06229 | GSH [cytosol] + HCO3- [cytosol] + prostaglandin C2 [extracellular] => GSH [extracellular] + HCO3- [extracellular] + prostaglandin C2 [cytosol] | several | - | SLCO2A1 | 11076394, 11076396, 14579113 Closed in the default model.
MAR06264 | prostaglandin C2 [cytosol] => prostaglandin C2 [extracellular] | several | - | SLC22A10 | 12883891, 12856180, 11023036, 1554704, 18021224, 4553030, 793184, 8725559, 8781017, 12739169 Closed in the default model.
MAR06178 | glutathionyl-leukotriene C4 [cytosol] + HCO3- [cytosol] + prostaglandin C2 [extracellular] => glutathionyl-leukotriene C4 [extracellular] + HCO3- [extracellular] + prostaglandin C2 [cytosol] | several | - | SLCO1B1 | 14579113, 11076396 Closed in the default model.
MAR06179 | HCO3- [cytosol] + prostaglandin C2 [extracellular] + S-glutathionyl-2-4-dinitrobenzene [cytosol] => HCO3- [extracellular] + prostaglandin C2 [cytosol] + S-glutathionyl-2-4-dinitrobenzene [extracellular] | several | - | SLCO1B1 | 14579113, 11076396 Closed in the default model.
MAR06180 | HCO3- [cytosol] + prostaglandin C2 [extracellular] + S-glutathionyl-ethacrynic acid [cytosol] => HCO3- [extracellular] + prostaglandin C2 [cytosol] + S-glutathionyl-ethacrynic acid [extracellular] | several | - | SLCO1B1 | 14579113, 11076396 Closed in the default model.
MAR06230 | GSH [cytosol] + HCO3- [cytosol] + prostaglandin D1 [extracellular] => GSH [extracellular] + HCO3- [extracellular] + prostaglandin D1 [cytosol] | several | - | SLCO2A1 | 11076394, 11076396, 14579113 Closed in the default model.
MAR06265 | prostaglandin D1 [cytosol] => prostaglandin D1 [extracellular] | several | - | SLC22A10 | 12883891, 12856180, 11023036, 1554704, 18021224, 4553030, 793184, 8725559, 8781017, 12739169 Closed in the default model.
MAR06181 | glutathionyl-leukotriene C4 [cytosol] + HCO3- [cytosol] + prostaglandin D1 [extracellular] => glutathionyl-leukotriene C4 [extracellular] + HCO3- [extracellular] + prostaglandin D1 [cytosol] | several | - | SLCO1B1 | 14579113, 11076396 Closed in the default model.
MAR06182 | HCO3- [cytosol] + prostaglandin D1 [extracellular] + S-glutathionyl-2-4-dinitrobenzene [cytosol] => HCO3- [extracellular] + prostaglandin D1 [cytosol] + S-glutathionyl-2-4-dinitrobenzene [extracellular] | several | - | SLCO1B1 | 14579113, 11076396 Closed in the default model.

Subsystem: Transport reactions